Lactobacillus rhamnosus R0011 (Tjmoutinho/Lactobacillus), a genome-scale metabolic model of Lacticaseibacillus rhamnosus R0011: subsystems with one or two reactions
The model file names no subsystems; reactions are grouped by the subsystem or pathway that their identifiers have in BiGG, VMH, KEGG or MetaCyc, so a group may be only a fragment of its pathway.

1. trans-2-Methyl-5-isopropylhexa-2,5-dienal dehydrogenase, EC 1.2.1.-
   H2O + NAD + trans-2-Methyl-5-isopropylhexa-2,5-dienal ⇌ NADH + 2 H+ + trans-2-Methyl-5-isopropylhexa-2,5-dienoic acid  (cytosol)
   Genes: 880592_._5_._peg_._1485
2. cis-2-Methyl-5-isopropylhexa-2,5-dienal dehydrogenase, EC 1.2.1.-
   H2O + NAD + cis-2-Methyl-5-isopropylhexa-2,5-dienal ⇌ NADH + 2 H+ + cis-2-Methyl-5-isopropylhexa-2,5-dienoic acid  (cytosol)
   Genes: 880592_._5_._peg_._1485
Subsystem: Limonene and pinene degradation

1. S-ribosylhomocysteine lyase, EC 4.4.1.21
   S-Ribosylhomocysteine → Homocysteine + 4-5-dihydroxy-2-3-pentanedione  (cytosol)
   Genes: 880592_._5_._peg_._2074
Subsystem: S-adenosyl-L-methionine cycle I

1. Guanosine aminohydrolase, EC 3.5.4.15
   H2O + H+ + Guanosine ⇌ NH3 + Xanthosine  (cytosol)
   Genes: 880592_._5_._peg_._558
Subsystem: superpathway of purines degradation in plants

1. sn-glycerol 3-phosphate:ubiquinone-8 oxidoreductase, EC 1.1.5.3, 1.1.99.5
   Glycerol-3-phosphate + Ubiquinone-8 → Glycerone-phosphate + Ubiquinol-8  (cytosol)
   Genes: 880592_._5_._peg_._1968
2. anaerobic glycerol-3-phosphate dehydrogenase, EC 1.1.5.3, 1.1.99.5
   Glycerol-3-phosphate + 2-Demethylmenaquinone 8 → Glycerone-phosphate + 2-Demethylmenaquinol 8  (cytosol)
   Genes: 880592_._5_._peg_._1968
Subsystem: glycerol-3-phosphate to cytochrome bo oxidase electron transfer

1. D-arabinose-5-phosphate aldose-ketose-isomerase, EC 5.3.1.13
   D-Arabinose5-phosphate ⇌ D-Ribulose5-phosphate  (cytosol)
   Genes: 880592_._5_._peg_._1164
Subsystem: superpathway of (Kdo)2-lipid A biosynthesis

1. diphosphate phosphohydrolase, EC 3.6.1.1
   H2O + PPi → 2 Phosphate + H+  (cytosol)
   Genes: 880592_._5_._peg_._543
Subsystem: (aminomethyl)phosphonate degradation

1. N-Acetyl-beta-alanine amidohydrolase, EC 3.5.1.21
   H2O + N-Acetyl-beta-alanine ⇌ Acetate + beta-Alanine  (cytosol)
   Genes: 880592_._5_._peg_._1698 or 880592_._5_._peg_._947
2. beta-alanyl-CoA ammonia-lyase (acryloyl-CoA-forming), EC 4.3.1.6
   beta-Alanyl-CoA ⇌ NH3 + Acrylyl-CoA  (cytosol)
   Genes: 880592_._5_._peg_._1283
Subsystem: beta-Alanine metabolism

1. CTP:ethanolamine-phosphate cytidylyltransferase, EC 2.7.7.14
   CTP + Ciliatine ⇌ PPi + H+ + CMPciliatine  (cytosol)
   Genes: 880592_._5_._peg_._823
Subsystem: Phosphonate and phosphinate metabolism

1. 2-deoxy-D-gluconate 3-dehydrogenase, EC 1.1.1.125
   NAD + 2-Deoxy-D-gluconate ⇌ NADH + H+ + 3-Dehydro-2-deoxy-D-gluconate  (cytosol)
   Genes: 880592_._5_._peg_._1165
Subsystem: 2-deoxy-D-glucose 6-phosphate degradation

1. N-(D-1-carboxyethyl)-beta-alanine:NAD+ oxidoreductase (beta-alanine-forming), EC 1.5.1.26
   H2O + NAD + beta-Alanopine ⇌ NADH + Pyruvate + H+ + beta-Alanine  (cytosol)
   Genes: 880592_._5_._peg_._516
Subsystem: pyruvate fermentation to opines

1. Acetyl-CoA:acetyl-CoA C-acetyltransferase, EC 2.3.1.9
   2 Acetyl-CoA ⇌ CoA + Acetoacetyl-CoA  (cytosol)
   Genes: 880592_._5_._peg_._927 or 880592_._5_._peg_._927
2. primary_alcohol:NAD+ oxidoreductase, EC 1.1.1.1, 1.1.1.71
   NAD + 1-Alcohol ⇌ NADH + H+ + RCHO  (cytosol)
   Genes: 880592_._5_._peg_._1148 or 880592_._5_._peg_._2081
Subsystem: Fatty Acid Degradation

1. rxn07312, EC 2.1.1.41
   S-Adenosyl-L-methionine + Cycloartenol ⇌ S-Adenosyl-homocysteine + H+ + 24-Methylenecycloartanol  (cytosol)
   Genes: 880592_._5_._peg_._515
2. S-Adenosyl-L-methionine:zymosterol C-methyltransferase, EC 2.1.1.41
   S-Adenosyl-L-methionine + Zymosterol ⇌ S-Adenosyl-homocysteine + H+ + Fecosterol  (cytosol)
   Genes: 880592_._5_._peg_._515
Subsystem: Steroid biosynthesis

1. sucrose:sucrose 1'-beta-D-fructosyltransferase, EC 2.4.1.99
   2 Sucrose ⇌ D-Glucose + 1F-beta-D-Fructosylsucrose  (cytosol)
   Genes: 880592_._5_._peg_._1229 or 880592_._5_._peg_._945
Subsystem: fructan biosynthesis

1. glycerol transport in/out via diffusion reversible
   Glycerol [cytosol] ⇌ Glycerol [extracellular]
   Genes: 880592_._5_._peg_._1967 or 880592_._5_._peg_._2111
Subsystem: glycerol degradation I

1. ATP:3'-dephospho-CoA 5-triphosphoribosyltransferase, EC 2.4.2.52, 2.7.8.25
   ATP + Dephospho-CoA ⇌ Adenine + 2'-(5''-triphosphoribosyl)-3'-dephospho-CoA  (cytosol)
   Genes: 880592_._5_._peg_._284
Subsystem: citrate lyase activation

1. rxn03762, EC 2.5.1.66
   L-Arginine + Glyceraldehyde3-phosphate ⇌ Phosphate + H+ + L-N2-(2-Carboxyethyl)arginine  (cytosol)
   Genes: 880592_._5_._peg_._1010
Subsystem: Clavulanic acid biosynthesis

1. Acylamide aminohydrolase, EC 3.5.1.4
   H2O + Benzamide → NH3 + Benzoate  (cytosol)
   Genes: 880592_._5_._peg_._1368
Subsystem: Aminobenzoate degradation

1. acetyl-CoA:acetoacetyl-CoA C-acetyltransferase (thioester-hydrolysing, carboxymethyl-forming), EC 2.3.3.10, 4.1.3.5
   H2O + Acetyl-CoA + Acetoacetyl-CoA → CoA + H+ + HMG-CoA  (cytosol)
   Genes: 880592_._5_._peg_._925
Subsystem: Synthesis and degradation of ketone bodies

1. Glutathione: 15-HPETE oxidoreductase, EC 1.11.1.9
   2 GSH + 15(S)-HPETE ⇌ H2O + Oxidized glutathione + 15(S)-HETE  (cytosol)
   Genes: 880592_._5_._peg_._17
2. Glutathione: 5-HPETE oxidoreductase, EC 1.11.1.9
   2 GSH + 5(S)-HPETE ⇌ H2O + Oxidized glutathione + 5-HETE  (cytosol)
   Genes: 880592_._5_._peg_._17
Subsystem: Arachidonic acid metabolism

1. rxn07261, EC 2.7.8.1
   CMP + 2 H+ + Plasmenylethanolamine ⇌ CDPethanolamine + 1-Alkenyl-2-acylglycerol  (cytosol)
   Genes: 880592_._5_._peg_._397
2. CDPethanolamine:1-alkyl-2-acylglycerol ethanolaminephosphotransferase, EC 2.7.8.1
   CDPethanolamine + 1-Alkyl-2-acylglycerol ⇌ CMP + 2 H+ + 1-Alkyl-2-acylglycerophosphoethanolamine  (cytosol)
   Genes: 880592_._5_._peg_._397
Subsystem: Ether lipid metabolism

1. ATP:lipoate adenylyltransferase, EC 2.7.7.63
   ATP + Lipoate ⇌ PPi + Lipoyl-AMP  (cytosol)
   Genes: 880592_._5_._peg_._600
Subsystem: Lipoic acid metabolism

1. UDP galactose:undecaprenyl-phosphate galactose phosphotransferase, EC 2.7.8.6
   UDP-galactose + Undecaprenylphosphate ⇌ UMP + alpha-D-Galactosyl-diphosphoundecaprenol  (cytosol)
   Genes: 880592_._5_._peg_._2492 or 880592_._5_._peg_._2528
Subsystem: succinoglycan biosynthesis

1. selenophosphate:L-seryl-tRNASec selenium transferase, EC 2.9.1.1
   H+ + Selenophosphate + L-Seryl-tRNA(Sec) ⇌ Phosphate + L-Selenocysteinyl-tRNA(Sec)  (cytosol)
   Genes: 880592_._5_._peg_._106 or 880592_._5_._peg_._829
Subsystem: Selenocompound metabolism

1. rxn03921, EC 1.2.1.-
   H2O + NAD + 1-Hydroxy-2-naphthaldehyde ⇌ NADH + 2 H+ + 1-Hydroxy-2-naphthoate  (cytosol)
   Genes: 880592_._5_._peg_._1485
2. 2-formylbenzoate:NAD+ oxidoreductase, EC 1.2.1.78
   H2O + NAD + o-Formylbenzoic acid ⇌ NADH + 2 H+ + Phthalate  (cytosol)
   Genes: 880592_._5_._peg_._1485
Subsystem: Polycyclic aromatic hydrocarbon degradation

1. 6-Amino-2-oxohexanoate cyclation
   2-Oxo-6-aminocaproate → H2O + H+ + delta1-Piperideine-2-carboxylate  (cytosol)
2. N2-(D-1-carboxylethyl)-L-lysine:NADP+ oxidoreductase (L-lysine-forming), EC 1.5.1.16
   H2O + NADP + Lysopine ⇌ NADPH + Pyruvate + L-Lysine + H+  (cytosol)
   Genes: 880592_._5_._peg_._948
Subsystem: Lysine degradation

1. S-Adenosyl-L-methionine:5,7,4'-trihydroxyflavone 4'-O-methyltransferase, EC 2.1.1.75
   S-Adenosyl-L-methionine + Apigenin ⇌ S-Adenosyl-homocysteine + H+ + Acacetin  (cytosol)
   Genes: 880592_._5_._peg_._2598
Subsystem: Flavone and flavonol biosynthesis

1. Farnesyl diphosphate:Isopentenyl diphosphate farnesyl cistransferase, EC 2.5.1.-
   Isopentenyldiphosphate + Farnesyldiphosphate → PPi + H+ + trans,trans,cis-Geranylgeranyl diphosphate  (cytosol)
   Genes: 880592_._5_._peg_._716
Subsystem: rubber biosynthesis

1. nitrite:NADP+ oxidoreductase, EC 1.7.1.2, 1.7.1.3
   H2O + NADP + Nitrite ⇌ NADPH + H+ + Nitrate  (cytosol)
   Genes: 880592_._5_._peg_._34
Subsystem: Nitrogen metabolism

1. dimethylallyl-diphosphate:leachianone-G 2''-dimethylallyltransferase, EC 2.5.1.71
   DMAPP + Leachianone G ⇌ PPi + H+ + Sophoraflavanone G  (cytosol)
   Genes: 880592_._5_._peg_._792
Subsystem: sophoraflavanone G biosynthesis

1. Phosphoenolpyruvate:glycerone phosphotransferase, EC 2.7.1.121
   Phosphoenolpyruvate + Glycerone ⇌ Pyruvate + Glycerone-phosphate  (cytosol)
   Genes: 880592_._5_._peg_._1855 or 880592_._5_._peg_._1855 or 880592_._5_._peg_._1856 or 880592_._5_._peg_._1857
Subsystem: glycerol degradation V

1. rxn11040, EC 1.1.1.343, 1.1.1.44
   NAD + 6-Phospho-D-gluconate ⇌ NADH + CO2 + D-Ribulose5-phosphate  (cytosol)
   Genes: 880592_._5_._peg_._1642 or 880592_._5_._peg_._817
Subsystem: heterolactic fermentation

1. F(1)-ATPase, EC 3.6.3.14, 7.1.2.2
   ADP [cytosol] + Phosphate [cytosol] + 4 H+ [extracellular] ⇌ H2O [cytosol] + ATP [cytosol] + 3 H+ [cytosol]
   Genes: 880592_._5_._peg_._289 and 880592_._5_._peg_._290 and 880592_._5_._peg_._291 and 880592_._5_._peg_._293 and 880592_._5_._peg_._294
Subsystem: ATP biosynthesis

1. alanine racemase, EC 5.1.1.1
   L-Alanine ⇌ D-Alanine  (cytosol)
   Genes: 880592_._5_._peg_._1000 or 880592_._5_._peg_._1625
2. D-AlanineD-Alanine ligase (ADP-forming), EC 6.3.2.4
   ATP + 2 D-Alanine → ADP + Phosphate + H+ + Ala-Ala  (cytosol)
Subsystem: D-Alanine metabolism

1. CTP:3-deoxy-D-manno-octulosonate cytidylyltransferase, EC 2.7.7.38
   CTP + KDO → PPi + H+ + CMP-KDO  (cytosol)
   Genes: 880592_._5_._peg_._715
Subsystem: Lipopolysaccharide biosynthesis

1. D-lactate dehydrogenase, EC 1.1.-.-, 1.1.2.4, 1.1.5.-
   D-Lactate + Ubiquinone-8 → Pyruvate + Ubiquinol-8  (cytosol)
   Genes: 880592_._5_._peg_._1534 or 880592_._5_._peg_._2661
Subsystem: superpathway of methylglyoxal degradation

1. dihydronicotinamide adenine dinucleotide-coenzyme Q reductase, EC 1.6.5.2, 1.6.5.3, 1.6.5.9
   NADH + H+ + Ubiquinone-8 → NAD + Ubiquinol-8  (cytosol)
   Genes: 880592_._5_._peg_._1016
Subsystem: aerobic respiration I (cytochrome c)

1. 2'-hydroxybiphenyl-2-sulfinate sulfohydrolase, EC 3.13.1.3
   H2O + 2'-Hydroxybiphenyl-2-sulfinate ⇌ Sulfite + 2-Biphenylol  (cytosol)
   Genes: 880592_._5_._peg_._1151 or 880592_._5_._peg_._1790
Subsystem: dibenzothiophene desulfurization

1. 3-Ketolactose galactohydrolase, EC 3.2.1.23
   H2O + 3-Ketolactose ⇌ beta-D-Glucose + 3-Keto-beta-D-galactose  (cytosol)
   Genes: 880592_._5_._peg_._1699 or 880592_._5_._peg_._1700
Subsystem: lactose degradation II

1. violaxanthin-neoxanthin isomerase (epoxide-opening), EC 5.3.99.9
   Violaxanthin ⇌ Neoxanthin  (cytosol)
   Genes: 880592_._5_._peg_._2206 or 880592_._5_._peg_._2638
2. violaxanthin-neoxanthin isomerase (epoxide-opening), EC 5.3.99.9
   9'-cis-Neoxanthin ⇌ 9-cis-Violaxanthin  (cytosol)
   Genes: 880592_._5_._peg_._2206 or 880592_._5_._peg_._2638
Subsystem: Carotenoid biosynthesis

1. (Z)-phenylacetaldehyde-oxime hydro-lyase, EC 4.99.1.7
   (Z)-Phenylacetaldehyde oxime ⇌ H2O + Benzyl cyanide  (cytosol)
   Genes: 880592_._5_._peg_._1000
Subsystem: Cyanoamino acid metabolism

1. geranylgeranyl-diphosphate:isopentenyl-diphosphate transtransferase, EC 2.5.1.81
   Isopentenyldiphosphate + Geranylgeranyl diphosphate → PPi + H+ + pendp  (cytosol)
   Genes: (880592_._5_._peg_._2163 or 880592_._5_._peg_._2682) or 880592_._5_._peg_._2162
Subsystem: ophiobolin F biosynthesis

1. Trichloroethanol:NAD+ oxidoreductase, EC 1.1.1.1
   NADH + H+ + Chloral hydrate ⇌ H2O + NAD + Trichloroethanol  (cytosol)
   Genes: 880592_._5_._peg_._1148 or 880592_._5_._peg_._2081
Subsystem: Metabolism of xenobiotics by cytochrome P450

1. CMP-N-acetylneuraminate:alpha-N-acetylneuraminyl-2,3-beta-D-galactoside alpha-2,8-N-acetylneuraminyltransferase, EC 2.4.99.8
   CMP-N-acetylneuraminate + GM3 ⇌ CMP + H+ + GD3  (cytosol)
   Genes: 880592_._5_._peg_._772
2. D-Galactosyl-N-acetyl-D-galactosaminyl-(N-acetylneuraminyl)-D- galactosyl-D-glucosylceramide galactohydrolase, EC 3.2.1.23
   H2O + GM1 ⇌ Galactose + GM2  (cytosol)
   Genes: 880592_._5_._peg_._1699 or 880592_._5_._peg_._1700
Subsystem: Glycosphingolipid biosynthesis - ganglio series

1. 4-Carboxymuconolactone carboxy-lyase, EC 4.1.1.44
   H+ + 4-Carboxymuconolactone → CO2 + 3-oxoadipate-enol-lactone  (cytosol)
   Genes: 880592_._5_._peg_._343 or 880592_._5_._peg_._344
2. 4-hydroxybenzoate,NADPH:oxygen oxidoreductase (1-hydroxylating, decarboxylating), EC 1.14.13.64
   H2O + NADP + CO2 + Quinol → NADPH + O2 + 2 H+ + 4-Hydroxybenzoate  (cytosol)
Subsystem: Benzoate degradation

1. acyl-coenzyme A ligase, EC 6.2.1.3
   ATP + CoA + ocdca → PPi + AMP + H+ + strcoa  (cytosol)
   Genes: 880592_._5_._peg_._2308
2. acyl-coenzyme A ligase, EC 6.2.1.3
   ATP + CoA + Myristic acid → PPi + AMP + H+ + Myristoyl-CoA  (cytosol)
   Genes: 880592_._5_._peg_._2308
Subsystem: long-chain fatty acid activation

1. rxn02604, EC 3.2.1.119
   Mandelonitrile + Vicianose ⇌ H2O + (R)-Vicianin  (cytosol)
   Genes: 880592_._5_._peg_._1177 or 880592_._5_._peg_._1804
Subsystem: vicianin bioactivation

1. rxn04658, EC 1.2.1.-
   NADPH + H+ + N2-Acetyl-L-aminoadipyl-delta-phosphate → NADP + Phosphate + N2-Acetyl-L-aminoadipate semialdehyde  (cytosol)
   Genes: 880592_._5_._peg_._1485
Subsystem: L-lysine biosynthesis V

1. 2-Oxoglutarate dehydrogenase complex, EC 1.2.1.M9, 1.2.4.2, 1.8.1.4
   NAD + CoA + 2-Oxoglutarate ⇌ NADH + CO2 + Succinyl-CoA  (cytosol)
   Genes: 880592_._5_._peg_._1872
Subsystem: superpathway of cytosolic glycolysis (plants), pyruvate dehydrogenase and TCA cycle

1. 5-fluorouridine monophosphate:diphosphate phospho-alpha-D-ribosyl-transferase, EC 2.4.2.10
   PRPP + 5-FU ⇌ PPi + 5-Fluorouridine monophosphate  (cytosol)
   Genes: 880592_._5_._peg_._896
2. 5'-deoxy-5-fluorocytidine aminohydrolase, EC 3.5.4.5
   H2O + H+ + 5'-Deoxy-5-fluorocytidine ⇌ NH3 + Doxifluridine  (cytosol)
   Genes: 880592_._5_._peg_._775
Subsystem: Drug metabolism - other enzymes

1. AMID5, EC 3.5.1.4
   H2O + Acrylamide → NH3 + Acrylate  (cytosol)
   Genes: 880592_._5_._peg_._1368
Subsystem: Styrene degradation

1. methyloxaloacetate carboxy-lyase (2-oxobutanoate-forming), EC 4.1.1.3
   CO2 + 2-Oxobutyrate ⇌ H+ + Methyloxaloacetate  (cytosol)
   Genes: 880592_._5_._peg_._619
Subsystem: C5-Branched dibasic acid metabolism

1. 4-Hydroxyphenylpyruvate:oxygen oxidoreductase (decarboxylating), EC 1.2.3.13
   O2 + 2 p-hydroxyphenylpyruvate ⇌ 2 CO2 + 2 4-Hydroxyphenylacetate  (cytosol)
   Genes: 880592_._5_._peg_._2645 or 880592_._5_._peg_._923
2. 3,4-Dihydroxyphenylethyleneglycol:NAD+ oxidoreductase, EC 1.1.1.1
   NAD + 3,4-Dihydroxyphenylethyleneglycol ⇌ NADH + H+ + 3,4-Dihydroxymandelaldehyde  (cytosol)
   Genes: 880592_._5_._peg_._1148 or 880592_._5_._peg_._2081
Subsystem: Tyrosine metabolism

1. ATP:Sedoheptulose 7-phosphate 1-phosphotransferase, EC 2.7.1.11
   ATP + Sedoheptulose7-phosphate ⇌ ADP + H+ + Sedoheptulose 1,7-bisphosphate  (cytosol)
   Genes: 880592_._5_._peg_._491 or 880592_._5_._peg_._334
Subsystem: sedoheptulose bisphosphate bypass

1. D-glucose-6-phosphate:NADP+ 1-oxidoreductase, EC 1.1.1.363, 1.1.1.49
   NADP + D-glucose-6-phosphate ⇌ NADPH + H+ + 6-phospho-D-glucono-1-5-lactone  (cytosol)
   Genes: 880592_._5_._peg_._2084
Subsystem: pentose phosphate pathway (oxidative branch) I

1. S-adenosyl-L-methionine:S-adenosyl-L-methionine 3-amino-3-carboxypropyltransferase, EC 2.5.1.43
   3 S-Adenosyl-L-methionine ⇌ 4 H+ + 3 5-Methylthioadenosine + Nicotianamine  (cytosol)
   Genes: 880592_._5_._peg_._1907
Subsystem: 2'-deoxymugineic acid phytosiderophore biosynthesis

1. D-Arabinonate hydro-lyase, EC 4.2.1.5
   D-Arabinonate ⇌ H2O + 2-Dehydro-3-deoxy-D-xylonate  (cytosol)
   Genes: 880592_._5_._peg_._1852
Subsystem: superpathway of pentose and pentitol degradation

1. 1,4-dihydroxy-2-naphthoate octaprenyltransferase, EC 2.5.1.74
   1-4-Dihydroxy-2-naphthoate + Farnesylfarnesylgeraniol → CO2 + PPi + 2-Demethylmenaquinol 8  (cytosol)
2. S-adenosylmethione:2-demthylmenaquinole methyltransferase (menaquinone 8), EC 2.1.1.163
   S-Adenosyl-L-methionine + 2-Demethylmenaquinol 8 → S-Adenosyl-homocysteine + H+ + Menaquinol 8  (cytosol)
Subsystem: superpathway of chorismate metabolism

1. UDP-N-acetyl-D-mannosamine:N-acetyl-beta-D-glucosaminyldiphosphoundecaprenol beta-1,4-N-acetylmannosaminyltransferase, EC 2.4.1.187
   UDP-N-acetyl-D-mannosamine + Undecaprenyl diphospho N-acetyl-glucosamine → UDP + N-Acetyl-beta-D-mannosaminyl-1,4-N-acetyl-D- glucosaminyldiphosphoundecaprenol  (cytosol)
Subsystem: poly(ribitol phosphate) wall teichoic acid biosynthesis I (B. subtilis)

1. S-adenosyl-L-methionine:N,N-dimethylglycine N-methyltransferase, EC 2.1.1.-, 2.1.1.157, 2.1.1.161
   S-Adenosyl-homocysteine + H+ + BET → S-Adenosyl-L-methionine + Dimethylglycine  (cytosol)
2. S-adenosyl-L-methionine:sarcosine N-methyltransferase, EC 2.1.1.-, 2.1.1.156, 2.1.1.157
   S-Adenosyl-homocysteine + H+ + Dimethylglycine → S-Adenosyl-L-methionine + Sarcosine  (cytosol)
Subsystem: glycine betaine biosynthesis IV (from glycine)

1. 4-methyl-2-oxopentanoate:NAD+ oxidoreductase (CoA-mehtylpropanoylating), EC 1.2.1.25
   NAD + CoA + 4MOP → NADH + CO2 + Isovaleryl-CoA  (cytosol)
Subsystem: L-leucine degradation I

1. UDP-N-acetyl-D-glucosamine:undecaprenyl-phosphate N-acetyl-D-glucosamine phosphotransferase, EC 2.7.8.33
   UDP-N-acetylglucosamine + Undecaprenylphosphate → UMP + Undecaprenyl diphospho N-acetyl-glucosamine  (cytosol)
Subsystem: enterobacterial common antigen biosynthesis

1. (S)-3-methyl-2-oxopentanoate:NAD+ 2-oxidoreductase (CoA-methylbutanoylating), EC 1.2.1.-, 1.2.1.25
   NAD + CoA + 3MOP → NADH + CO2 + 2-Methylbutyryl-CoA  (cytosol)
Subsystem: L-isoleucine degradation I